One subsystem of Gut microbiome atlas model msp_0022, a genome-scale metabolic model of Bacteroides finegoldii (metagenomic species pangenome msp_0022): 12 reactions.
The model file names no subsystems; reactions are grouped by the subsystem or pathway that their identifiers have in BiGG, VMH, KEGG or MetaCyc, so a group may be only a fragment of its pathway.

1. 1-Deoxy-D-xylulose-5-phosphate pyruvate-lyase (carboxylating), EC 2.2.1.7
   Pyruvate + H+ + Glyceraldehyde3-phosphate -> CO2 + 1-deoxy-D-xylulose5-phosphate  (cytosol)

2. L-cysteine:[ThiI] sulfurtransferase, EC 2.8.1.7
   L-Cysteine + C15811 <-> L-Alanine + C15812  (cytosol)

3. Thiamin diphosphate phosphohydrolase, EC 3.6.1.15
   H2O + TPP -> Phosphate + H+ + Thiamine phosphate  (cytosol)

4. ATP:thiamin-phosphate phosphotransferase, EC 2.7.4.16
   ATP + Thiamine phosphate <-> ADP + TPP  (cytosol)

5. ATP:thiamin pyrophosphotransferase, EC 2.7.4.15, 2.7.6.2
   ATP + TPP <-> ADP + Thiamin triphosphate  (cytosol)

6. thiamin phosphatase, extracellular, EC 3.1.3.-, 3.1.3.2
   H2O + Thiamine phosphate -> Phosphate + H+ + Thiamin  (cytosol)

7. ATP:thiamin pyrophosphotransferase, EC 2.7.6.2
   ATP + Thiamin -> AMP + TPP  (cytosol)

8. Thiamin hydrolase, EC 3.5.99.2
   H2O + Thiamin -> H+ + Toxopyrimidine + 4-Methyl-5--2-hydroxyethyl-thiazole  (cytosol)

9. ATP:4-amino-5-hydroxymethyl-2-methylpyrimidine 5-phosphotransferase, EC 2.7.1.49
   ATP + Toxopyrimidine -> ADP + 4-Amino-5-phosphomethyl-2-methylpyrimidine  (cytosol)

10. ATP:4-amino-2-methyl-5-phosphomethylpyrimidine phosphotransferase, EC 2.7.4.7
   ATP + 4-Amino-5-phosphomethyl-2-methylpyrimidine <-> ADP + 4-Amino-2-methyl-5-diphosphomethylpyrimidine  (cytosol)

11. 2-Methyl-4-amino-5-hydroxymethylpyrimidine-diphosphate:4-methyl-5-, EC 2.5.1.3
   H+ + 4-Methyl-5--2-phosphoethyl-thiazole + 4-Amino-2-methyl-5-diphosphomethylpyrimidine <-> PPi + Thiamine phosphate  (cytosol)

12. ATP:4-methyl-5-(2-hydroxyethyl)-thiazole 2-phosphotransferase, EC 2.7.1.50
   ATP + 4-Methyl-5--2-hydroxyethyl-thiazole -> ADP + 4-Methyl-5--2-phosphoethyl-thiazole  (cytosol)

Subsystem: Thiamine metabolism